Biosynthesis of amino acids - Bradyrhizobium brasilense CB627
KEGG pathway bbra01230
Organism: Bradyrhizobium brasilense CB627 (Prokaryotes > Bacteria > Alphaproteobacteria > Bradyrhizobium)
The steps and any description are KEGG's general ones. This genome's genes are matched to them by orthology.
Class: Pathway map

[Valine/isoleucine biosynthesis, pyruvate => valine / 2-oxobutanoate => isoleucine (module M00019, complete in this genome)]
1) Pyruvate => (S)-2-Acetolactate. (S)-2-Acetolactate + CO2 <=> 2 Pyruvate (R00226, EC 2.2.1.6). Catalysed by acetolactate synthase I/II/III large subunit: QA636_10470, QA636_10815, QA636_13650, QA636_26650, QA636_30560, QA636_34870, QA636_34995, QA636_35245; acetolactate synthase I/III small subunit: ilvN (QA636_13660).
2) (S)-2-Acetolactate <=> 3-Hydroxy-3-methyl-2-oxobutanoic acid (R05071, EC 1.1.1.86). Catalysed by ketol-acid reductoisomerase: ilvC (QA636_13680).
3) 3-Hydroxy-3-methyl-2-oxobutanoic acid => (R)-2,3-Dihydroxy-3-methylbutanoate. (R)-2,3-Dihydroxy-3-methylbutanoate + NADP+ <=> 3-Hydroxy-3-methyl-2-oxobutanoic acid + NADPH + H+ (R04440, EC 1.1.1.86). Catalysed by ketol-acid reductoisomerase: ilvC.
* Alternative to steps 2-3: (S)-2-Acetolactate => (R)-2,3-Dihydroxy-3-methylbutanoate. (R)-2,3-Dihydroxy-3-methylbutanoate + NADP+ <=> (S)-2-Acetolactate + NADPH + H+ (R04439, EC 1.1.1.86). Catalysed by ketol-acid reductoisomerase: ilvC.
4) (R)-2,3-Dihydroxy-3-methylbutanoate => 3-Methyl-2-oxobutanoic acid. (R)-2,3-Dihydroxy-3-methylbutanoate <=> 3-Methyl-2-oxobutanoic acid + H2O (R04441, EC 4.2.1.9). Catalysed by dihydroxy-acid dehydratase: ilvD (QA636_23555), ilvD (QA636_29280).
5) 3-Methyl-2-oxobutanoic acid <=> L-Valine. L-Valine + 2-Oxoglutarate <=> 3-Methyl-2-oxobutanoic acid + L-Glutamate (R01214, EC 2.6.1.42). Catalysed by branched-chain amino acid aminotransferase: QA636_36970.
6) New starting compound: 2-Oxobutanoate => (S)-2-Aceto-2-hydroxybutanoate. Pyruvate + 2-Oxobutanoate <=> (S)-2-Aceto-2-hydroxybutanoate + CO2 (R08648, EC 2.2.1.6). Catalysed by acetolactate synthase I/II/III large subunit: QA636_10470, QA636_10815, QA636_13650, QA636_26650, QA636_30560, QA636_34870, QA636_34995, QA636_35245; acetolactate synthase I/III small subunit: ilvN.
7) (S)-2-Aceto-2-hydroxybutanoate <=> (R)-3-Hydroxy-3-methyl-2-oxopentanoate (R05069, EC 1.1.1.86). Catalysed by ketol-acid reductoisomerase: ilvC.
8) (R)-3-Hydroxy-3-methyl-2-oxopentanoate => (R)-2,3-Dihydroxy-3-methylpentanoate. (R)-2,3-Dihydroxy-3-methylpentanoate + NADP+ <=> (R)-3-Hydroxy-3-methyl-2-oxopentanoate + NADPH + H+ (R05068, EC 1.1.1.86). Catalysed by ketol-acid reductoisomerase: ilvC.
9) (R)-2,3-Dihydroxy-3-methylpentanoate => (S)-3-Methyl-2-oxopentanoic acid. (R)-2,3-Dihydroxy-3-methylpentanoate <=> (S)-3-Methyl-2-oxopentanoic acid + H2O (R05070, EC 4.2.1.9). Catalysed by dihydroxy-acid dehydratase: ilvD.
10) (S)-3-Methyl-2-oxopentanoic acid <=> L-Isoleucine. L-Isoleucine + 2-Oxoglutarate <=> (S)-3-Methyl-2-oxopentanoic acid + L-Glutamate (R02199, EC 2.6.1.42). Catalysed by branched-chain amino acid aminotransferase: QA636_36970.

[Lysine biosynthesis, succinyl-DAP pathway, aspartate => lysine (module M00016, complete in this genome)]
1) L-Aspartate => 4-Phospho-L-aspartate. ATP + L-Aspartate <=> ADP + 4-Phospho-L-aspartate (R00480, EC 2.7.2.4). Catalysed by aspartate kinase: QA636_18250, QA636_41850.
2) 4-Phospho-L-aspartate => L-Aspartate 4-semialdehyde. L-Aspartate 4-semialdehyde + Orthophosphate + NADP+ <=> 4-Phospho-L-aspartate + NADPH + H+ (R02291, EC 1.2.1.11). Catalysed by aspartate-semialdehyde dehydrogenase: QA636_01895, QA636_23230.
3) L-Aspartate 4-semialdehyde => (2S,4S)-4-Hydroxy-2,3,4,5-tetrahydrodipicolinate. L-Aspartate 4-semialdehyde + Pyruvate <=> (2S,4S)-4-Hydroxy-2,3,4,5-tetrahydrodipicolinate + H2O (R10147, EC 4.3.3.7). Catalysed by 4-hydroxy-tetrahydrodipicolinate synthase: QA636_10485, dapA (QA636_12375), QA636_19645, dapA (QA636_20610), QA636_23820, QA636_36860.
4) (2S,4S)-4-Hydroxy-2,3,4,5-tetrahydrodipicolinate => 2,3,4,5-Tetrahydrodipicolinate. 2,3,4,5-Tetrahydrodipicolinate + NAD+ + H2O <=> (2S,4S)-4-Hydroxy-2,3,4,5-tetrahydrodipicolinate + NADH + H+ (R04198, EC 1.17.1.8). Catalysed by 4-hydroxy-tetrahydrodipicolinate reductase: dapB (QA636_00835). Alternatively: 2,3,4,5-Tetrahydrodipicolinate + NADP+ + H2O <=> (2S,4S)-4-Hydroxy-2,3,4,5-tetrahydrodipicolinate + NADPH + H+ (R04199, EC 1.17.1.8). Catalysed by 4-hydroxy-tetrahydrodipicolinate reductase: dapB.
5) 2,3,4,5-Tetrahydrodipicolinate => N-Succinyl-2-L-amino-6-oxoheptanedioate. Succinyl-CoA + 2,3,4,5-Tetrahydrodipicolinate + H2O <=> CoA + N-Succinyl-2-L-amino-6-oxoheptanedioate (R04365, EC 2.3.1.117). Catalysed by 2,3,4,5-tetrahydropyridine-2,6-dicarboxylate N-succinyltransferase: dapD (QA636_03640), dapD (QA636_13925).
6) N-Succinyl-2-L-amino-6-oxoheptanedioate => N-Succinyl-LL-2,6-diaminoheptanedioate. N-Succinyl-LL-2,6-diaminoheptanedioate + 2-Oxoglutarate <=> N-Succinyl-2-L-amino-6-oxoheptanedioate + L-Glutamate (R04475, EC 2.6.1.17). Catalysed by acetylornithine/N-succinyldiaminopimelate aminotransferase: QA636_04430, QA636_22905; N-succinyldiaminopimelate aminotransferase: QA636_26595.
7) N-Succinyl-LL-2,6-diaminoheptanedioate => LL-2,6-Diaminoheptanedioate. N-Succinyl-LL-2,6-diaminoheptanedioate + H2O <=> Succinate + LL-2,6-Diaminoheptanedioate (R02734, EC 3.5.1.18). Catalysed by succinyl-diaminopimelate desuccinylase: dapE (QA636_03630), QA636_22970.
8) LL-2,6-Diaminoheptanedioate <=> meso-2,6-Diaminoheptanedioate (R02735, EC 5.1.1.7). Catalysed by diaminopimelate epimerase: dapF (QA636_02020).
9) meso-2,6-Diaminoheptanedioate => L-Lysine. meso-2,6-Diaminoheptanedioate <=> L-Lysine + CO2 (R00451, EC 4.1.1.20). Catalysed by diaminopimelate decarboxylase: lysA (QA636_05710).

[Histidine biosynthesis, PRPP => histidine (module M00026, complete in this genome)]
1) 5-Phospho-alpha-D-ribose 1-diphosphate => 1-(5-Phospho-D-ribosyl)-ATP. 1-(5-Phospho-D-ribosyl)-ATP + Diphosphate <=> ATP + 5-Phospho-alpha-D-ribose 1-diphosphate (R01071, EC 2.4.2.17). Catalysed by ATP phosphoribosyltransferase: hisG (QA636_37255); ATP phosphoribosyltransferase regulatory subunit: QA636_37250.
2) 1-(5-Phospho-D-ribosyl)-ATP => Phosphoribosyl-AMP. 1-(5-Phospho-D-ribosyl)-ATP + H2O <=> Phosphoribosyl-AMP + Diphosphate (R04035, EC 3.6.1.31). Catalysed by phosphoribosyl-ATP pyrophosphohydrolase: QA636_00970, hisE (QA636_39030).
3) Phosphoribosyl-AMP => 5-(5-Phospho-D-ribosylaminoformimino)-1-(5-phosphoribosyl)-imidazole-4-carboxamide. Phosphoribosyl-AMP + H2O <=> 5-(5-Phospho-D-ribosylaminoformimino)-1-(5-phosphoribosyl)-imidazole-4-carboxamide (R04037, EC 3.5.4.19). Catalysed by phosphoribosyl-AMP cyclohydrolase: hisI (QA636_18455).
4) 5-(5-Phospho-D-ribosylaminoformimino)-1-(5-phosphoribosyl)-imidazole-4-carboxamide <=> N-(5'-Phospho-D-1'-ribulosylformimino)-5-amino-1-(5''-phospho-D-ribosyl)-4-imidazolecarboxamide (R04640, EC 5.3.1.16). Catalysed by phosphoribosylformimino-5-aminoimidazole carboxamide ribotide isomerase: hisA (QA636_00980).
5) N-(5'-Phospho-D-1'-ribulosylformimino)-5-amino-1-(5''-phospho-D-ribosyl)-4-imidazolecarboxamide => D-erythro-1-(Imidazol-4-yl)glycerol 3-phosphate. N-(5'-Phospho-D-1'-ribulosylformimino)-5-amino-1-(5''-phospho-D-ribosyl)-4-imidazolecarboxamide + L-Glutamine <=> D-erythro-1-(Imidazol-4-yl)glycerol 3-phosphate + 1-(5'-Phosphoribosyl)-5-amino-4-imidazolecarboxamide + L-Glutamate (R04558, EC 4.3.2.10). Catalysed by imidazole glycerol-phosphate synthase subunit HisF: hisF (QA636_00975); imidazole glycerol-phosphate synthase subunit HisH: hisH (QA636_00985).
6) D-erythro-1-(Imidazol-4-yl)glycerol 3-phosphate => 3-(Imidazol-4-yl)-2-oxopropyl phosphate. D-erythro-1-(Imidazol-4-yl)glycerol 3-phosphate <=> 3-(Imidazol-4-yl)-2-oxopropyl phosphate + H2O (R03457, EC 4.2.1.19). Catalysed by imidazoleglycerol-phosphate dehydratase: hisB (QA636_00995).
7) 3-(Imidazol-4-yl)-2-oxopropyl phosphate => L-Histidinol phosphate. L-Histidinol phosphate + 2-Oxoglutarate <=> 3-(Imidazol-4-yl)-2-oxopropyl phosphate + L-Glutamate (R03243, EC 2.6.1.9). Catalysed by histidinol-phosphate aminotransferase: hisC (QA636_05845), hisC (QA636_10700).
8) L-Histidinol phosphate => L-Histidinol. L-Histidinol phosphate + H2O <=> L-Histidinol + Orthophosphate (R03013, EC 3.1.3.15). Catalysed by histidinol-phosphatase: QA636_14125, hisN (QA636_38025).
9) L-Histidinol => L-Histidinal. L-Histidinol + NAD+ <=> L-Histidinal + NADH + H+ (R03012, EC 1.1.1.23). Catalysed by histidinol dehydrogenase: hisD (QA636_04720).
10) L-Histidinal => L-Histidine. L-Histidinal + H2O + NAD+ <=> L-Histidine + NADH + H+ (R01163, EC 1.1.1.23). Catalysed by histidinol dehydrogenase: hisD.

[Shikimate pathway, phosphoenolpyruvate + erythrose-4P => chorismate (module M00022, complete in this genome)]
1) Phosphoenolpyruvate + D-Erythrose 4-phosphate => 2-Dehydro-3-deoxy-D-arabino-heptonate 7-phosphate. Phosphoenolpyruvate + D-Erythrose 4-phosphate + H2O <=> 2-Dehydro-3-deoxy-D-arabino-heptonate 7-phosphate + Orthophosphate (R01826, EC 2.5.1.54). Catalysed by 3-deoxy-7-phosphoheptulonate synthase: QA636_23780, QA636_26810.
2) 2-Dehydro-3-deoxy-D-arabino-heptonate 7-phosphate => 3-Dehydroquinate. 2-Dehydro-3-deoxy-D-arabino-heptonate 7-phosphate <=> 3-Dehydroquinate + Orthophosphate (R03083, EC 4.2.3.4). Catalysed by 3-dehydroquinate synthase: aroB (QA636_41670).
3) 3-Dehydroquinate => 3-Dehydroshikimate. 3-Dehydroquinate <=> 3-Dehydroshikimate + H2O (R03084, EC 4.2.1.10). Catalysed by 3-dehydroquinate dehydratase II: aroQ (QA636_24160).
4) 3-Dehydroshikimate => Shikimate. Shikimate + NADP+ <=> 3-Dehydroshikimate + NADPH + H+ (R02413, EC 1.1.1.25). Catalysed by shikimate dehydrogenase: QA636_06775.
5) Shikimate => Shikimate 3-phosphate. ATP + Shikimate <=> ADP + Shikimate 3-phosphate (R02412, EC 2.7.1.71). Catalysed by shikimate kinase: QA636_41675.
6) Shikimate 3-phosphate => 5-O-(1-Carboxyvinyl)-3-phosphoshikimate. Phosphoenolpyruvate + Shikimate 3-phosphate <=> Orthophosphate + 5-O-(1-Carboxyvinyl)-3-phosphoshikimate (R03460, EC 2.5.1.19). Catalysed by 3-phosphoshikimate 1-carboxyvinyltransferase: aroA (QA636_00470).
7) 5-O-(1-Carboxyvinyl)-3-phosphoshikimate => Chorismate. 5-O-(1-Carboxyvinyl)-3-phosphoshikimate <=> Chorismate + Orthophosphate (R01714, EC 4.2.3.5). Catalysed by chorismate synthase: aroC (QA636_32340).

[Tryptophan biosynthesis, chorismate => tryptophan (module M00023, complete in this genome)]
1) Chorismate => Anthranilate. Chorismate + Ammonia <=> Anthranilate + Pyruvate + H2O (R00985, EC 4.1.3.27). Catalysed by anthranilate synthase: QA636_09575. Alternatively: Chorismate + L-Glutamine <=> Anthranilate + Pyruvate + L-Glutamate (R00986, EC 4.1.3.27). Catalysed by anthranilate synthase: QA636_09575.
2) Anthranilate => N-(5-Phospho-D-ribosyl)anthranilate. N-(5-Phospho-D-ribosyl)anthranilate + Diphosphate <=> Anthranilate + 5-Phospho-alpha-D-ribose 1-diphosphate (R01073, EC 2.4.2.18). Catalysed by anthranilate phosphoribosyltransferase: trpD (QA636_21895), trpD (QA636_33795).
3) N-(5-Phospho-D-ribosyl)anthranilate <=> 1-(2-Carboxyphenylamino)-1-deoxy-D-ribulose 5-phosphate (R03509, EC 5.3.1.24). Catalysed by phosphoribosylanthranilate isomerase: QA636_00440.
4) 1-(2-Carboxyphenylamino)-1-deoxy-D-ribulose 5-phosphate => Indoleglycerol phosphate. 1-(2-Carboxyphenylamino)-1-deoxy-D-ribulose 5-phosphate <=> Indoleglycerol phosphate + CO2 + H2O (R03508, EC 4.1.1.48). Catalysed by indole-3-glycerol phosphate synthase: trpC (QA636_04795), trpC (QA636_21890).
5) Indoleglycerol phosphate => L-Tryptophan. L-Serine + Indoleglycerol phosphate <=> L-Tryptophan + D-Glyceraldehyde 3-phosphate + H2O (R02722, EC 4.2.1.20). Catalysed by tryptophan synthase alpha chain: trpA (QA636_00430); tryptophan synthase beta chain: trpB (QA636_00435).

[Ornithine biosynthesis, glutamate => ornithine (module M00028, complete in this genome)]
1) L-Glutamate => N-Acetyl-L-glutamate. Acetyl-CoA + L-Glutamate <=> CoA + N-Acetyl-L-glutamate (R00259, EC 2.3.1.1). Catalysed by glutamate N-acetyltransferase / amino-acid N-acetyltransferase: argJ (QA636_41790).
2) N-Acetyl-L-glutamate => N-Acetyl-L-glutamate 5-phosphate. ATP + N-Acetyl-L-glutamate <=> ADP + N-Acetyl-L-glutamate 5-phosphate (R02649, EC 2.7.2.8). Catalysed by acetylglutamate kinase: argB (QA636_03655).
3) N-Acetyl-L-glutamate 5-phosphate => N-Acetyl-L-glutamate 5-semialdehyde. N-Acetyl-L-glutamate 5-semialdehyde + Orthophosphate + NADP+ <=> N-Acetyl-L-glutamate 5-phosphate + NADPH + H+ (R03443, EC 1.2.1.38). Catalysed by N-acetyl-gamma-glutamyl-phosphate reductase: argC (QA636_23895), argC (QA636_23900).
4) N-Acetyl-L-glutamate 5-semialdehyde => N-Acetylornithine. N-Acetylornithine + 2-Oxoglutarate <=> N-Acetyl-L-glutamate 5-semialdehyde + L-Glutamate (R02283, EC 2.6.1.11). Catalysed by acetylornithine/N-succinyldiaminopimelate aminotransferase: QA636_04430, QA636_22905.
5) N-Acetylornithine => L-Ornithine. N-Acetylornithine + H2O <=> Acetate + L-Ornithine (R00669, EC 3.5.1.16). Catalysed by acetylornithine deacetylase: QA636_02615, argE (QA636_19120), QA636_24735. Alternatively: N-Acetylornithine + L-Glutamate <=> L-Ornithine + N-Acetyl-L-glutamate (R02282, EC 2.3.1.35). Catalysed by glutamate N-acetyltransferase / amino-acid N-acetyltransferase: argJ.

[Glycolysis, core module involving three-carbon compounds (module M00002, complete in this genome)]
1) Glycerone phosphate <=> D-Glyceraldehyde 3-phosphate. D-Glyceraldehyde 3-phosphate <=> Glycerone phosphate (R01015, EC 5.3.1.1). Catalysed by triosephosphate isomerase (TIM): tpiA (QA636_21905).
2) D-Glyceraldehyde 3-phosphate <=> 3-Phospho-D-glyceroyl phosphate. D-Glyceraldehyde 3-phosphate + Orthophosphate + NAD+ <=> 3-Phospho-D-glyceroyl phosphate + NADH + H+ (R01061, EC 1.2.1.12). Catalysed by glyceraldehyde 3-phosphate dehydrogenase (phosphorylating): gap (QA636_38455).
3) 3-Phospho-D-glyceroyl phosphate <=> 3-Phospho-D-glycerate. ATP + 3-Phospho-D-glycerate <=> ADP + 3-Phospho-D-glyceroyl phosphate (R01512, EC 2.7.2.3). Catalysed by phosphoglycerate kinase: QA636_38460.
4) 3-Phospho-D-glycerate <=> 2-Phospho-D-glycerate. 2-Phospho-D-glycerate <=> 3-Phospho-D-glycerate (R01518, EC 5.4.2.11). Catalysed by 2,3-bisphosphoglycerate-dependent phosphoglycerate mutase: QA636_00830.
5) 2-Phospho-D-glycerate <=> Phosphoenolpyruvate. 2-Phospho-D-glycerate <=> Phosphoenolpyruvate + H2O (R00658, EC 4.2.1.11). Catalysed by enolase 1/2/3: eno (QA636_21980).
6) Phosphoenolpyruvate => Pyruvate. ATP + Pyruvate <=> ADP + Phosphoenolpyruvate (R00200, EC 2.7.1.40). Catalysed by pyruvate kinase: pyk (QA636_06240), pyk (QA636_28315).

[Threonine biosynthesis, aspartate => homoserine => threonine (module M00018, complete in this genome)]
1) L-Aspartate => 4-Phospho-L-aspartate. Reaction R00480 (QA636_18250, QA636_41850), as in step 1 of module M00016.
2) 4-Phospho-L-aspartate => L-Aspartate 4-semialdehyde. Reaction R02291 (QA636_01895, QA636_23230), as in step 2 of module M00016.
3) L-Aspartate 4-semialdehyde => L-Homoserine. L-Homoserine + NAD+ <=> L-Aspartate 4-semialdehyde + NADH + H+ (R01773, EC 1.1.1.3). Catalysed by homoserine dehydrogenase: QA636_23865. Alternatively: L-Homoserine + NADP+ <=> L-Aspartate 4-semialdehyde + NADPH + H+ (R01775, EC 1.1.1.3). Catalysed by homoserine dehydrogenase: QA636_23865.
4) L-Homoserine => O-Phospho-L-homoserine. ATP + L-Homoserine <=> ADP + O-Phospho-L-homoserine (R01771, EC 2.7.1.39). Catalysed by homoserine kinase type II: QA636_39075.
5) O-Phospho-L-homoserine => L-Threonine. O-Phospho-L-homoserine + H2O <=> L-Threonine + Orthophosphate (R01466, EC 4.2.3.1). Catalysed by threonine synthase: QA636_02425, thrC (QA636_04490), QA636_22035.

[Pentose phosphate pathway, non-oxidative phase, fructose-6P => ribose-5P (module M00007, complete in this genome)]
1) D-Fructose 6-phosphate + D-Glyceraldehyde 3-phosphate <=> D-Erythrose 4-phosphate + D-Xylulose 5-phosphate (R01067, EC 2.2.1.1). Catalysed by transketolase: tkt (QA636_29135), tkt (QA636_38450).
2) D-Erythrose 4-phosphate + D-Fructose 6-phosphate <=> Sedoheptulose 7-phosphate + D-Glyceraldehyde 3-phosphate. Sedoheptulose 7-phosphate + D-Glyceraldehyde 3-phosphate <=> D-Erythrose 4-phosphate + D-Fructose 6-phosphate (R08575, EC 2.2.1.2). Catalysed by transaldolase / glucose-6-phosphate isomerase: QA636_12515.
3) Sedoheptulose 7-phosphate + D-Glyceraldehyde 3-phosphate <=> D-Ribose 5-phosphate + D-Xylulose 5-phosphate (R01641, EC 2.2.1.1). Catalysed by transketolase: tkt.
4) D-Xylulose 5-phosphate <=> D-Ribulose 5-phosphate. D-Ribulose 5-phosphate <=> D-Xylulose 5-phosphate (R01529, EC 5.1.3.1). Catalysed by ribulose-phosphate 3-epimerase: rpe (QA636_17635).
5) D-Ribulose 5-phosphate <=> D-Ribose 5-phosphate. D-Ribose 5-phosphate <=> D-Ribulose 5-phosphate (R01056, EC 5.3.1.6). Catalysed by ribose 5-phosphate isomerase A: rpiA (QA636_26850).

[Serine biosynthesis, glycerate-3P => serine (module M00020, complete in this genome)]
1) 3-Phospho-D-glycerate <=> 3-Phosphonooxypyruvate. 3-Phospho-D-glycerate + NAD+ <=> 3-Phosphonooxypyruvate + NADH + H+ (R01513, EC 1.1.1.95). Catalysed by D-3-phosphoglycerate dehydrogenase / 2-oxoglutarate reductase: serA (QA636_06840), QA636_06940, QA636_09210, QA636_11355, QA636_13490, QA636_22805, QA636_29290, QA636_30820, serA (QA636_32910).
2) 3-Phosphonooxypyruvate <=> O-Phospho-L-serine. O-Phospho-L-serine + 2-Oxoglutarate <=> 3-Phosphonooxypyruvate + L-Glutamate (R04173, EC 2.6.1.52). Catalysed by phosphoserine aminotransferase: QA636_06835.
3) O-Phospho-L-serine => L-Serine. O-Phospho-L-serine + H2O <=> L-Serine + Orthophosphate (R00582, EC 3.1.3.3). Catalysed by phosphoserine phosphatase: serB (QA636_13640).

[Citrate cycle, first carbon oxidation, oxaloacetate => 2-oxoglutarate (module M00010, complete in this genome)]
1) Oxaloacetate + Acetyl-CoA => Citrate. Citrate + CoA <=> Acetyl-CoA + H2O + Oxaloacetate (R00351, EC 2.3.3.1). Catalysed by citrate synthase: gltA (QA636_21760), QA636_41640, QA636_41645.
2) Citrate => Isocitrate. Citrate <=> cis-Aconitate + H2O (R01325, EC 4.2.1.3). Catalysed by aconitate hydratase A / 2-methylisocitrate dehydratase: acnA (QA636_02075). Then: Isocitrate <=> cis-Aconitate + H2O (R01900, EC 4.2.1.3). Catalysed by aconitate hydratase A / 2-methylisocitrate dehydratase: acnA. Alternatively: Citrate <=> Isocitrate (R01324, EC 4.2.1.3). Catalysed by aconitate hydratase A / 2-methylisocitrate dehydratase: acnA.
3) Isocitrate => 2-Oxoglutarate. Isocitrate + NADP+ <=> Oxalosuccinate + NADPH + H+ (R01899, EC 1.1.1.42). Catalysed by isocitrate dehydrogenase: QA636_17270. Then: Oxalosuccinate <=> 2-Oxoglutarate + CO2 (R00268, EC 1.1.1.42). Catalysed by isocitrate dehydrogenase: QA636_17270. Alternatively: Isocitrate + NADP+ <=> 2-Oxoglutarate + CO2 + NADPH + H+ (R00267, EC 1.1.1.42). Catalysed by isocitrate dehydrogenase: QA636_17270.

[Proline biosynthesis, glutamate => proline (module M00015, complete in this genome)]
1) L-Glutamate => L-Glutamyl 5-phosphate. ATP + L-Glutamate <=> ADP + L-Glutamyl 5-phosphate (R00239, EC 2.7.2.11). Catalysed by glutamate 5-kinase: proB (QA636_02265).
2) L-Glutamyl 5-phosphate => L-Glutamate 5-semialdehyde. L-Glutamate 5-semialdehyde + Orthophosphate + NADP+ <=> L-Glutamyl 5-phosphate + NADPH + H+ (R03313, EC 1.2.1.41). Catalysed by glutamate-5-semialdehyde dehydrogenase: QA636_02260.
3) L-Glutamate 5-semialdehyde => (S)-1-Pyrroline-5-carboxylate. L-Glutamate 5-semialdehyde <=> (S)-1-Pyrroline-5-carboxylate + H2O (R03314). Non-enzymatic.
4) (S)-1-Pyrroline-5-carboxylate => L-Proline. L-Proline + NADP+ <=> (S)-1-Pyrroline-5-carboxylate + NADPH + H+ (R01251, EC 1.5.1.2). Catalysed by pyrroline-5-carboxylate reductase: proC (QA636_36950).

[Arginine biosynthesis, ornithine => arginine (module M00844, complete in this genome)]
1) Carbamoyl phosphate + L-Ornithine => L-Citrulline. Carbamoyl phosphate + L-Ornithine <=> Orthophosphate + L-Citrulline (R01398, EC 2.1.3.3). Catalysed by ornithine carbamoyltransferase: argF (QA636_04435).
2) L-Citrulline + L-Aspartate => N-(L-Arginino)succinate. ATP + L-Citrulline + L-Aspartate <=> AMP + Diphosphate + N-(L-Arginino)succinate (R01954, EC 6.3.4.5). Catalysed by argininosuccinate synthase: argG (QA636_01730).
3) N-(L-Arginino)succinate => L-Arginine + Fumarate. N-(L-Arginino)succinate <=> Fumarate + L-Arginine (R01086, EC 4.3.2.1). Catalysed by argininosuccinate lyase: argH (QA636_05700).

[Cysteine biosynthesis, serine => cysteine (module M00021, complete in this genome)]
1) L-Serine => O-Acetyl-L-serine. L-Serine + Acetyl-CoA <=> O-Acetyl-L-serine + CoA (R00586, EC 2.3.1.30). Catalysed by serine O-acetyltransferase: QA636_08555, cysE (QA636_18140), QA636_38245.
2) O-Acetyl-L-serine + Hydrogen sulfide => L-Cysteine. O-Acetyl-L-serine + Hydrogen sulfide <=> L-Cysteine + Acetate (R00897, EC 2.5.1.47). Catalysed by cysteine synthase: QA636_22245, cysK (QA636_23200).

[Methionine biosynthesis, aspartate => homoserine => methionine (module M00017, partly present)]
1) L-Aspartate => 4-Phospho-L-aspartate. Reaction R00480 (QA636_18250, QA636_41850), as in step 1 of module M00016.
2) 4-Phospho-L-aspartate => L-Aspartate 4-semialdehyde. Reaction R02291 (QA636_01895, QA636_23230), as in step 2 of module M00016.
3) L-Aspartate 4-semialdehyde => L-Homoserine. Reaction R01773 (QA636_23865), as in step 3 of module M00018. Alternatively: Reaction R01775 (QA636_23865), as in step 3 of module M00018.
4) L-Homoserine => O-Succinyl-L-homoserine. Succinyl-CoA + L-Homoserine <=> CoA + O-Succinyl-L-homoserine (R01777, EC 2.3.1.46). Catalysed by homoserine O-acetyltransferase/O-succinyltransferase: QA636_05855, QA636_06595, QA636_09030, QA636_09850, QA636_28805.
5) O-Succinyl-L-homoserine => L-Cystathionine. Reaction R03260. No gene is listed for this step.
6) From the product of step 3: L-Homoserine => O-Phospho-L-homoserine. Reaction R01771 (QA636_39075), as in step 4 of module M00018.
7) O-Phospho-L-homoserine => L-Cystathionine. Reaction R13363. No gene is listed for this step.
8) L-Cystathionine => L-Homocysteine. L-Cystathionine + H2O <=> L-Homocysteine + Ammonia + Pyruvate (R01286, EC 4.4.1.13). Catalysed by cysteine-S-conjugate beta-lyase: metC (QA636_22220).
9) L-Homocysteine => L-Methionine. 5-Methyltetrahydrofolate + L-Homocysteine <=> Tetrahydrofolate + L-Methionine (R00946, EC 2.1.1.13). Catalysed by 5-methyltetrahydrofolate--homocysteine methyltransferase: metH (QA636_39745). Alternatively: 5-Methyltetrahydropteroyltri-L-glutamate + L-Homocysteine <=> Tetrahydropteroyltri-L-glutamate + L-Methionine (R04405, EC 2.1.1.14). Catalysed by 5-methyltetrahydropteroyltriglutamate--homocysteine methyltransferase: QA636_18020, metE (QA636_33685).

[Isoleucine biosynthesis, pyruvate => 2-oxobutanoate (module M00535, partly present)]
1) Pyruvate => (R)-2-Methylmalate. Reaction R07399. No gene is listed for this step.
2) (R)-2-Methylmalate => 2-Methylmaleate. (R)-2-Methylmalate <=> 2-Methylmaleate + H2O (R03896, EC 4.2.1.35). Catalysed by 3-isopropylmalate/(R)-2-methylmalate dehydratase large subunit: leuC (QA636_01960), leuC (QA636_08950), QA636_34920; 3-isopropylmalate/(R)-2-methylmalate dehydratase small subunit: leuD (QA636_01920), leuD (QA636_08955), QA636_34915.
3) 2-Methylmaleate => D-erythro-3-Methylmalate. 2-Methylmaleate + H2O <=> D-erythro-3-Methylmalate (R03898, EC 4.2.1.35). Catalysed by 3-isopropylmalate/(R)-2-methylmalate dehydratase large subunit: leuC, QA636_34920; 3-isopropylmalate/(R)-2-methylmalate dehydratase small subunit: leuD, QA636_34915.
4) D-erythro-3-Methylmalate => 2-Oxobutanoate. 2-Oxobutanoate + CO2 + NADH + H+ <=> D-erythro-3-Methylmalate + NAD+ (R00994, EC 1.1.1.85). Catalysed by 3-isopropylmalate dehydrogenase: leuB (QA636_01880), leuB (QA636_08960), QA636_31400.

[Formaldehyde assimilation, ribulose monophosphate pathway (module M00345, partly present)]
1) D-Ribulose 5-phosphate + Formaldehyde <=> D-arabino-Hex-3-ulose 6-phosphate. Reaction R05338. No gene is listed for this step.
2) D-arabino-Hex-3-ulose 6-phosphate <=> D-Fructose 6-phosphate. Reaction R05339. No gene is listed for this step.
3) D-Fructose 6-phosphate <=> D-Fructose 1,6-bisphosphate. ATP + D-Fructose 6-phosphate <=> ADP + D-Fructose 1,6-bisphosphate (R00756, EC 2.7.1.11). Catalysed by ATP-dependent phosphofructokinase / diphosphate-dependent phosphofructokinase: QA636_31915.
4) D-Fructose 1,6-bisphosphate <=> D-Glyceraldehyde 3-phosphate. D-Fructose 1,6-bisphosphate <=> Glycerone phosphate + D-Glyceraldehyde 3-phosphate (R01068, EC 4.1.2.13). Catalysed by fructose 1,6-bisphosphate aldolase/phosphatase: QA636_31910; fructose-bisphosphate aldolase, class I: QA636_38470; fructose-bisphosphate aldolase, class II: fba (QA636_29130), fba (QA636_38465).

[Further reactions]
* N-Acetyl-L-citrulline => L-Citrulline. N-Acetyl-L-citrulline + H2O <=> Acetate + L-Citrulline (R09107, EC 3.5.1.16). Catalysed by acetylornithine deacetylase: QA636_02615, argE, QA636_24735.
* L-Threonine => 2-Oxobutanoate. L-Threonine <=> 2-Oxobutanoate + Ammonia (R00996, EC 4.3.1.19). Catalysed by threonine dehydratase: ilvA (QA636_11300), QA636_13655, QA636_16475, eutB (QA636_35060), QA636_42490.
* L-Methionine => S-Adenosyl-L-methionine. Orthophosphate + Diphosphate + S-Adenosyl-L-methionine <=> ATP + L-Methionine + H2O (R00177, EC 2.5.1.6). Catalysed by S-adenosylmethionine synthetase: metK (QA636_16280).
* S-Adenosyl-L-homocysteine => S-Ribosyl-L-homocysteine. S-Adenosyl-L-homocysteine + H2O <=> S-Ribosyl-L-homocysteine + Adenine (R00194, EC 3.2.2.9). Catalysed by adenosylhomocysteine nucleosidase: QA636_04780.
* L-Arginine => L-Ornithine + Urea. L-Arginine + H2O <=> L-Ornithine + Urea (R00551, EC 3.5.3.1). Catalysed by arginase: rocF (QA636_04075).
* Prephenate => Phenylpyruvate. Prephenate <=> Phenylpyruvate + H2O + CO2 (R01373, EC 4.2.1.51, 4.2.1.91). Catalysed by cyclohexadienyl dehydratase: QA636_22820; prephenate dehydratase: QA636_39730.
* Phenylpyruvate => L-Phenylalanine. L-Phenylalanine + 2-Oxoglutarate <=> Phenylpyruvate + L-Glutamate (R00694, EC 2.6.1.1, 2.6.1.9). Catalysed by aspartate aminotransferase: QA636_05675, QA636_06740; histidinol-phosphate aminotransferase: hisC.
* Prephenate => 3-(4-Hydroxyphenyl)pyruvate. Prephenate + NAD+ <=> 3-(4-Hydroxyphenyl)pyruvate + CO2 + NADH + H+ (R01728, EC 1.3.1.12). Catalysed by cyclohexadieny/prephenate dehydrogenase: QA636_05840.
* 3-(4-Hydroxyphenyl)pyruvate => L-Tyrosine. L-Tyrosine + 2-Oxoglutarate <=> 3-(4-Hydroxyphenyl)pyruvate + L-Glutamate (R00734, EC 2.6.1.1, 2.6.1.9). Catalysed by aspartate aminotransferase: QA636_05675, QA636_06740; histidinol-phosphate aminotransferase: hisC.
* L-Arogenate => L-Tyrosine. L-Arogenate + NAD+ <=> L-Tyrosine + CO2 + NADH + H+ (R00732, EC 1.3.1.43). Catalysed by cyclohexadieny/prephenate dehydrogenase: QA636_05840.
* L-Arogenate => L-Phenylalanine. L-Arogenate <=> L-Phenylalanine + H2O + CO2 (R00691, EC 4.2.1.51, 4.2.1.91). Catalysed by cyclohexadienyl dehydratase: QA636_22820; prephenate dehydratase: QA636_39730.
* D-Ribose 5-phosphate => 5-Phospho-alpha-D-ribose 1-diphosphate. ATP + D-Ribose 5-phosphate <=> AMP + 5-Phospho-alpha-D-ribose 1-diphosphate (R01049, EC 2.7.6.1). Catalysed by ribose-phosphate pyrophosphokinase: QA636_36925.
* L-Aspartate 4-semialdehyde => L-2,4-Diaminobutanoate. L-Glutamate + L-Aspartate 4-semialdehyde <=> 2-Oxoglutarate + L-2,4-Diaminobutanoate (R06977, EC 2.6.1.76). Catalysed by diaminobutyrate-2-oxoglutarate transaminase: ectB (QA636_05165), ectB (QA636_34390).
* 3-Methyl-2-oxobutanoic acid => alpha-Isopropylmalate. alpha-Isopropylmalate + CoA <=> Acetyl-CoA + 3-Methyl-2-oxobutanoic acid + H2O (R01213, EC 2.3.3.13). Catalysed by 2-isopropylmalate synthase: QA636_13885, cimA (QA636_26775).
* alpha-Isopropylmalate => (2R,3S)-3-Isopropylmalate. (2R,3S)-3-Isopropylmalate <=> alpha-Isopropylmalate (R10170, EC 4.2.1.33). Catalysed by 3-isopropylmalate/(R)-2-methylmalate dehydratase large subunit: leuC, QA636_34920; 3-isopropylmalate/(R)-2-methylmalate dehydratase small subunit: leuD, QA636_34915.
* (2R,3S)-3-Isopropylmalate => 4-Methyl-2-oxopentanoate. (2R,3S)-3-Isopropylmalate + NAD+ <=> 4-Methyl-2-oxopentanoate + CO2 + NADH + H+ (R10052, EC 1.1.1.85). Catalysed by 3-isopropylmalate dehydrogenase: leuB, QA636_31400.
* L-Aspartate <=> Oxaloacetate. L-Aspartate + 2-Oxoglutarate <=> Oxaloacetate + L-Glutamate (R00355, EC 2.6.1.1). Catalysed by aspartate aminotransferase: QA636_05675, QA636_06740.
* L-Aspartate => L-Alanine. L-Aspartate <=> L-Alanine + CO2 (R00397, EC 4.1.1.12). Catalysed by aspartate 4-decarboxylase: aspD (QA636_27870).
* L-Aspartate => L-Asparagine. ATP + L-Aspartate + L-Glutamine + H2O <=> AMP + Diphosphate + L-Asparagine + L-Glutamate (R00578, EC 6.3.5.4). Catalysed by asparagine synthase (glutamine-hydrolysing): asnB (QA636_02920), asnB (QA636_08290), asnB (QA636_15950), asnB (QA636_15990), asnB (QA636_16035), asnB (QA636_16065).
* L-Glutamate => L-Glutamine. ATP + L-Glutamate + Ammonia <=> ADP + Orthophosphate + L-Glutamine (R00253, EC 6.3.1.2). Catalysed by glutamine synthetase: QA636_04300, QA636_14145, glnA (QA636_21270), QA636_24650, QA636_33325, glnT (QA636_35650).
* L-Glutamine => L-Glutamate. 2 L-Glutamate + NADP+ <=> L-Glutamine + 2-Oxoglutarate + NADPH + H+ (R00114, EC 1.4.1.13). Catalysed by glutamate synthase (NADPH) large chain: gltB (QA636_38075); glutamate synthase (NADPH) small chain: QA636_38080.
* L-Threonine <=> Glycine. L-Threonine <=> Glycine + Acetaldehyde (R00751, EC 4.1.2.48). Catalysed by threonine aldolase: QA636_17535.
* Glycine <=> L-Serine. 5,10-Methylenetetrahydrofolate + Glycine + H2O <=> Tetrahydrofolate + L-Serine (R00945, EC 2.1.2.1). Catalysed by glycine hydroxymethyltransferase: glyA (QA636_20850), glyA (QA636_21825).
* L-Serine => Pyruvate. L-Serine <=> Pyruvate + Ammonia (R00220, EC 4.3.1.17, 4.3.1.19). Catalysed by L-serine dehydratase: QA636_38920; threonine dehydratase: ilvA, QA636_13655, QA636_16475, eutB, QA636_42490.
* (S)-1-Pyrroline-5-carboxylate => L-Proline. L-Proline + NAD+ <=> (S)-1-Pyrroline-5-carboxylate + NADH + H+ (R01248, EC 1.5.1.2). Catalysed by pyrroline-5-carboxylate reductase: proC.
* O-Phospho-L-serine => L-Cysteine. O-Phospho-L-serine + Hydrogen sulfide <=> L-Cysteine + Orthophosphate (R07274, EC 2.5.1.47). Catalysed by cysteine synthase: QA636_22245, cysK.
* L-Histidinol => L-Histidine. L-Histidinol + 2 NAD+ + H2O <=> L-Histidine + 2 NADH + 2 H+ (R01158, EC 1.1.1.23). Catalysed by histidinol dehydrogenase: hisD.
* L-Leucine <=> 4-Methyl-2-oxopentanoate. L-Leucine + 2-Oxoglutarate <=> 4-Methyl-2-oxopentanoate + L-Glutamate (R01090, EC 2.6.1.42). Catalysed by branched-chain amino acid aminotransferase: QA636_36970.

[Modules complete in this genome]
* Valine/isoleucine biosynthesis, pyruvate => valine / 2-oxobutanoate => isoleucine (M00019)
* Serine biosynthesis, glycerate-3P => serine (M00020)
* Cysteine biosynthesis, serine => cysteine (M00021)
* Shikimate pathway, phosphoenolpyruvate + erythrose-4P => chorismate (M00022)
* Tryptophan biosynthesis, chorismate => tryptophan (M00023)
* Histidine biosynthesis, PRPP => histidine (M00026)
* Ornithine biosynthesis, glutamate => ornithine (M00028)
* Ectoine biosynthesis, aspartate => ectoine (M00033)
* Citrate cycle, first carbon oxidation, oxaloacetate => 2-oxoglutarate (M00010)
* Glycolysis, core module involving three-carbon compounds (M00002)
* PRPP biosynthesis, ribose-5P => PRPP (M00005)
* Pentose phosphate pathway, non-oxidative phase, fructose-6P => ribose-5P (M00007)
* Proline biosynthesis, glutamate => proline (M00015)
* Lysine biosynthesis, succinyl-DAP pathway, aspartate => lysine (M00016)
* Threonine biosynthesis, aspartate => homoserine => threonine (M00018)
* Isoleucine biosynthesis, threonine => 2-oxobutanoate => isoleucine (M00570)
* Leucine biosynthesis, 2-oxoisovalerate => 2-oxoisocaproate (M00432)
* Arginine biosynthesis, ornithine => arginine (M00844)
